tRNA charging in an organism or community that the file does not name
Subsystem of iCTH665 (maranasgroup/iCTH669), a genome-scale metabolic model of an organism or community that the file does not name. It holds 20 reactions and 21 genes.
The model file names no subsystems; reactions are grouped by the subsystem or pathway that their identifiers have in BiGG, VMH, KEGG or MetaCyc, so a group may be only a fragment of its pathway.

- ATP_c + tRNATyr_c + L Tyrosine c => AMP_c + PPi_c + L Tyrosyl tRNATyr c in the cytosol. Tyrosyl-tRNA synthetase (EC 6.1.1.1), encoded by GenBank_tyrosyl__tRNA_synthetase_Clo1313_1500. Rhea 10220, 10221, 10222, 10223; KEGG R02918; MetaNetX MNXR39679.
- L Alanine c + ATP_c + tRNAAla_c => L Alanyl tRNA c + AMP_c + PPi_c in the cytosol. Alanyl-tRNA synthetase (EC 6.1.1.7), encoded by GenBank_alanyl__tRNA_synthetase_Clo1313_0749. Rhea 12540, 12541, 12542, 12543; KEGG R03038; MetaNetX MNXR39686.
- L Arginine c + ATP_c + tRNAArg_c => AMP_c + L Arginyl tRNA c + PPi_c in the cytosol. Arginyl-tRNA synthetase (EC 6.1.1.19), encoded by GenBank_arginyl__tRNA_synthetase_Clo1313_2606. Rhea 20301, 20302, 20303, 20304; KEGG R03646; MetaNetX MNXR48603.
- L Asparagine c + ATP_c + tRNAAsn_c => AMP_c + Asn tRNAAsn c + PPi_c in the cytosol. Asparaginyl-tRNA synthetase (EC 6.1.1.22), encoded by GenBank_asparaginyl__tRNA_synthetase_Clo1313_2162. Rhea 20301, 20302, 20303, 20304; KEGG R03646; MetaNetX MNXR48603.
- ATP_c + L Cysteine c + tRNACys_c => AMP_c + L Cysteinyl tRNACys c + PPi_c in the cytosol. Cysteinyl-tRNA synthetase (EC 6.1.1.16), encoded by GenBank_cysteinyl__tRNA_synthetase_Clo1313_2723. KEGG R03650; MetaNetX MNXR55176.
- ATP_c + L Glutamine c + tRNAGln_c => AMP_c + Gln tRNAGln c + PPi_c in the cytosol. Glutaminyl-tRNA synthetase (EC 6.1.1.18), encoded by GenBank_glutaminyl__tRNA_synthetase_Clo1313_1301. Rhea 20121, 20122, 20123, 20124; KEGG R03652; MetaNetX MNXR35885.
- ATP_c + Glycine_c + tRNAGly_c => AMP_c + Glycyl tRNAGly c + PPi_c in the cytosol. Glycyl-tRNA synthetase (EC 6.1.1.14), encoded by GenBank_glycyl__tRNA_synthetase_Clo1313_0944. Rhea 16013, 16014, 16015, 16016; KEGG R03654; MetaNetX MNXR48608.
- ATP_c + L Histidine c + tRNAHis_c => AMP_c + L Histidyl tRNAHis c + PPi_c in the cytosol. Histidyl-tRNA synthetase (EC 6.1.1.21), encoded by GenBank_histidyl__tRNA_synthetase_Clo1313_0922. Rhea 17313, 17314, 17315, 17316; KEGG R03655; MetaNetX MNXR48609.
- ATP_c + L Isoleucine c + tRNAIle_c => AMP_c + L Isoleucyl tRNAIle c + PPi_c in the cytosol. Isoleucyl-tRNA synthetase (EC 6.1.1.5), encoded by GenBank_isoleucyl__tRNA_synthetase_Clo1313_1434. Rhea 11060, 11061, 11062, 11063; KEGG R03656; MetaNetX MNXR48610.
- ATP_c + L Leucine c + tRNALeu_c => AMP_c + L Leucyl tRNA c + PPi_c in the cytosol. Leucyl-tRNA synthetase (EC 6.1.1.4), encoded by GenBank_leucyl__tRNA_synthetase_Clo1313_1020. Rhea 11688, 11689, 11690, 11691; KEGG R03657; MetaNetX MNXR48611.
- ATP_c + L Lysine c + tRNALys_c => AMP_c + L Lysine tRNA Lys c + PPi_c in the cytosol. Lysyl-tRNA synthetase (EC 6.1.1.6), encoded by GenBank_lysyl__tRNA_synthetase_Clo1313_0403. KEGG R03658; MetaNetX MNXR55679.
- ATP_c + L Methionine c + tRNAMet_c => AMP_c + L Methionyl tRNA c + PPi_c in the cytosol. Methionyl-tRNA synthetase (EC 6.1.1.10), encoded by GenBank_methionyl__tRNA_synthetase_Clo1313_2754. Rhea 13481, 13482, 13483, 13484; KEGG R03659; MetaNetX MNXR48613.
- ATP_c + L Phenylalanine c + tRNAPhe_c => AMP_c + L Phenylalanyl tRNAPhe c + PPi_c in the cytosol. Phenylalanyl-tRNA synthetase (EC 6.1.1.20), encoded by GenBank_phenylalanyl__tRNA_synthetase,_beta_subunit_Clo1313_2017 or GenBank_phenylalanyl__tRNA_synthetase,_alpha_subunit_Clo1313_2018. Rhea 19413, 19414, 19415, 19416; KEGG R03660; MetaNetX MNXR48614.
- ATP_c + L Proline c + tRNAPro_c => AMP_c + PPi_c + L Prolyl tRNAPro c in the cytosol. Prolyl-tRNA synthetase (EC 6.1.1.15), encoded by GenBank_prolyl__tRNA_synthetase_Clo1313_0498. Rhea 14305, 14306, 14307, 14308; KEGG R03661; MetaNetX MNXR39691.
- ATP_c + L Serine c + tRNASer_c => AMP_c + PPi_c + L Seryl tRNASer c in the cytosol. Seryl-tRNA synthetase (EC 6.1.1.11), encoded by GenBank_seryl__tRNA_synthetase_Clo1313_0011. Rhea 12292, 12293, 12294, 12295; KEGG R03662; MetaNetX MNXR48615.
- ATP_c + L Threonine c + tRNAThr_c => AMP_c + PPi_c + L Threonyl tRNAThr c in the cytosol. Threonyl-tRNA synthetase (EC 6.1.1.3), encoded by GenBank_threonyl__tRNA_synthetase_Clo1313_1029. Rhea 24624, 24625, 24626, 24627; KEGG R03663; MetaNetX MNXR48616.
- ATP_c + tRNATrp_c + L Tryptophan c => AMP_c + PPi_c + L Tryptophanyl tRNATrp c in the cytosol. Tryptophanyl-tRNA synthetase (EC 6.1.1.2), encoded by GenBank_tryptophanyl__tRNA_synthetase_Clo1313_1537. Rhea 24080, 24081, 24082, 24083; KEGG R03664; MetaNetX MNXR48617.
- ATP_c + tRNAVal_c + L Valine c => AMP_c + PPi_c + L Valyl tRNAVal c in the cytosol. Valyl-tRNA synthetase (EC 6.1.1.9), encoded by GenBank_valyl__tRNA_synthetase_Clo1313_1902. Rhea 10704, 10705, 10706, 10707; KEGG R03665; MetaNetX MNXR50045.
- L Aspartate c + ATP_c + tRNAAsp_c => AMP_c + L Aspartyl tRNAAsp c + PPi_c in the cytosol. Aspartyl-tRNA synthetase (EC 6.1.1.12, 6.1.1.23), encoded by GenBank_aspartyl__tRNA_synthetase_Clo1313_0923 or GenBank_aspartyl__tRNA_synthetase_Clo1313_2307. Rhea 19649, 19650, 19651, 19652; KEGG R05577; MetaNetX MNXR55086.
- ATP_c + H plus c + L Serine c + cpd15573_c => AMP_c + PPi_c + L Seryl tRNASec c in the cytosol. Seryl-tRNA synthetase (EC 6.1.1.11), encoded by GenBank_seryl__tRNA_synthetase_Clo1313_0011. KEGG R08218; MetaNetX MNXR60695.